One subsystem of Gut microbiome atlas model msp_1155, a genome-scale metabolic model of Bifidobacterium angulatum (metagenomic species pangenome msp_1155): 35 reactions.
The model file names no subsystems; reactions are grouped by the subsystem or pathway that their identifiers have in BiGG, VMH, KEGG or MetaCyc, so a group may be only a fragment of its pathway.

1. Acetyl-CoA:carbon-dioxide ligase (ADP-forming), EC 6.4.1.2
   ATP + Acetyl-CoA + H2CO3 <-> ADP + Phosphate + H+ + Malonyl-CoA  (cytosol)

2. malonyl-ACP:[acyl-carrier-protein] transferase, EC 2.3.1.0, 2.3.1.39, 2.3.1.85, 2.3.1.86
   Malonyl-CoA + ACP <-> CoA + Malonyl-acyl-carrierprotein-  (cytosol)

3. Octanoyl-[acyl-carrier protein]:malonyl-[acyl-carrier-protein], EC 2.3.1.41, 2.3.1.85, 2.3.1.86, 2.3.1.179, 2.3.1.180
   H+ + Octanoyl-ACP + Malonyl-acyl-carrierprotein- -> CO2 + 3-oxodecanoyl-acp + ACP  (cytosol)

4. (3R)-3-Hydroxydecanoyl-[acyl-carrier-protein]:NADP+ oxidoreductase, EC 1.1.1.100, 2.3.1.85, 2.3.1.86
   NADPH + H+ + 3-oxodecanoyl-acp -> NADP + (R)-3-Hydroxydecanoyl-[acyl-carrier protein]  (cytosol)

5. (3R)-3-Hydroxybutanoyl-[acyl-carrier-protein] hydro-lyase, EC 2.3.1.85, 2.3.1.86, 4.2.1.58, 4.2.1.60, 4.2.1.61
   (R)-3-Hydroxydecanoyl-[acyl-carrier protein] <-> H2O + (2E)-Decenoyl-[acp]  (cytosol)

6. Decanoyl-[acyl-carrier protein]:malonyl-CoA, EC 1.3.1.9, 2.3.1.86
   NADH + H+ + (2E)-Decenoyl-[acp] -> NAD + Decanoyl-ACP  (cytosol)

7. Decanoyl-[acyl-carrier protein]:malonyl-[acyl-carrier-protein], EC 2.3.1.41, 2.3.1.85, 2.3.1.86, 2.3.1.179, 2.3.1.180
   H+ + Decanoyl-ACP + Malonyl-acyl-carrierprotein- -> CO2 + 3-oxododecanoyl-acp + ACP  (cytosol)

8. (3R)-3-Hydroxydodecanoyl-[acyl-carrier-protein]:NADP+ oxidoreductase, EC 1.1.1.100, 2.3.1.85, 2.3.1.86
   NADPH + H+ + 3-oxododecanoyl-acp -> NADP + D-3-Hydroxydodecanoyl-[acp]  (cytosol)

9. (3R)-3-Hydroxybutanoyl-[acyl-carrier-protein] hydro-lyase, EC 2.3.1.85, 2.3.1.86, 4.2.1.58, 4.2.1.60, 4.2.1.61
   D-3-Hydroxydodecanoyl-[acp] <-> H2O + (2E)-Dodecenoyl-[acp]  (cytosol)

10. Dodecanoyl-[acyl-carrier protein]:malonyl-CoA, EC 1.3.1.9, 2.3.1.86
   NADH + H+ + (2E)-Dodecenoyl-[acp] -> NAD + Dodecanoyl-ACP  (cytosol)

11. dodecanoyl-[acyl-carrier-protein]:malonyl-[acyl-carrier-protein], EC 2.3.1.41, 2.3.1.85, 2.3.1.86, 2.3.1.179, 2.3.1.180
   H+ + Dodecanoyl-ACP + Malonyl-acyl-carrierprotein- -> CO2 + 3-oxotetradecanoyl-acp + ACP  (cytosol)

12. (3R)-3-Hydroxytetradecanoyl-[acyl-carrier-protein]:NADP+, EC 1.1.1.100, 2.3.1.85, 2.3.1.86
   NADPH + H+ + 3-oxotetradecanoyl-acp -> NADP + HMA  (cytosol)

13. (3R)-3-Hydroxypalmitoyl-[acyl-carrier-protein] hydro-lyase, EC 2.3.1.85, 2.3.1.86, 4.2.1.61
   HMA <-> H2O + (2E)-Tetradecenoyl-[acp]  (cytosol)

14. Tetradecanoyl-[acyl-carrier protein]:malonyl-CoA, EC 1.3.1.9, 2.3.1.86
   NADH + H+ + (2E)-Tetradecenoyl-[acp] -> NAD + Myristoyl-ACP  (cytosol)

15. Tetradecanoyl-[acyl-carrier protein]:malonyl-[acyl-carrier-protein], EC 2.3.1.41, 2.3.1.85, 2.3.1.86, 2.3.1.179, 2.3.1.180
   H+ + Myristoyl-ACP + Malonyl-acyl-carrierprotein- -> CO2 + 3-oxohexadecanoyl-acp + ACP  (cytosol)

16. (3R)-3-Hydroxypalmitoyl-[acyl-carrier-protein]:NADP+ oxidoreductase, EC 1.1.1.100, 2.3.1.85, 2.3.1.86
   NADPH + H+ + 3-oxohexadecanoyl-acp -> NADP + R-3-hydroxypalmitoyl-acyl-carrierprotein-  (cytosol)

17. (3R)-3-Hydroxypalmitoyl-[acyl-carrier-protein] hydro-lyase, EC 2.3.1.85, 2.3.1.86, 4.2.1.61
   R-3-hydroxypalmitoyl-acyl-carrierprotein- <-> H2O + (2E)-Hexadecenoyl-[acp]  (cytosol)

18. Hexadecanoyl-[acyl-carrier protein]:malonyl-CoA, EC 1.3.1.9, 2.3.1.86
   NADH + H+ + (2E)-Hexadecenoyl-[acp] -> NAD + hexadecanoyl-acp  (cytosol)

19. acetyl-CoA:[acyl-carrier-protein] S-acetyltransferase, EC 2.3.1.179, 2.3.1.180, 2.3.1.38, 2.3.1.41, 2.3.1.85, 2.3.1.86
   Acetyl-CoA + ACP <-> CoA + Acetyl-ACP  (cytosol)

20. Acyl-[acyl-carrier-protein]:malonyl-[acyl-carrier-protein], EC 2.3.1.41, 2.3.1.85, 2.3.1.86, 2.3.1.179, 2.3.1.180
   H+ + Malonyl-acyl-carrierprotein- + Acetyl-ACP -> CO2 + Acetoacetyl-ACP + ACP  (cytosol)

21. (3R)-3-Hydroxybutanoyl-[acyl-carrier protein]:NADP+ oxidoreductase, EC 1.1.1.100, 2.3.1.85, 2.3.1.86
   NADP + (R)-3-Hydroxybutanoyl-[acyl-carrier protein] <-> NADPH + H+ + Acetoacetyl-ACP  (cytosol)

22. butyryl-[acyl-carrier protein]:malonyl-[acyl-carrier-protein], EC 2.3.1.41, 2.3.1.85, 2.3.1.86, 2.3.1.179, 2.3.1.180
   H+ + Butyryl-ACP + Malonyl-acyl-carrierprotein- -> CO2 + 3-Oxohexanoyl-[acp] + ACP  (cytosol)

23. (3R)-3-Hydroxyhexanoyl-[acyl-carrier-protein]:NADP+ oxidoreductase, EC 1.1.1.100, 2.3.1.85, 2.3.1.86
   NADPH + H+ + 3-Oxohexanoyl-[acp] -> NADP + D-3-Hydroxyhexanoyl-[acp]  (cytosol)

24. (3R)-3-Hydroxybutanoyl-[acyl-carrier-protein] hydro-lyase, EC 2.3.1.85, 2.3.1.86, 4.2.1.58
   D-3-Hydroxyhexanoyl-[acp] <-> H2O + (2E)-Hexenoyl-[acp]  (cytosol)

25. Hexanoyl-[acyl-carrier protein]:malonyl-CoA, EC 1.3.1.9, 2.3.1.86
   NADH + H+ + (2E)-Hexenoyl-[acp] -> NAD + Hexanoyl-ACP  (cytosol)

26. hexanoyl-[acyl-carrier protein]:malonyl-[acyl-carrier-protein], EC 2.3.1.41, 2.3.1.85, 2.3.1.86, 2.3.1.179, 2.3.1.180
   H+ + Hexanoyl-ACP + Malonyl-acyl-carrierprotein- -> CO2 + 3-oxooctanoyl-acp + ACP  (cytosol)

27. (3R)-3-Hydroxyoctanoyl-[acyl-carrier-protein]:NADP+ oxidoreductase, EC 1.1.1.100, 2.3.1.85, 2.3.1.86
   NADPH + H+ + 3-oxooctanoyl-acp -> NADP + (R)-3-Hydroxyoctanoyl-[acyl-carrier protein]  (cytosol)

28. (3R)-3-Hydroxybutanoyl-[acyl-carrier-protein] hydro-lyase, EC 2.3.1.85, 2.3.1.86, 4.2.1.58, 4.2.1.59, 4.2.1.61
   (R)-3-Hydroxyoctanoyl-[acyl-carrier protein] <-> H2O + (2E)-Octenoyl-[acp]  (cytosol)

29. Octanoyl-[acyl-carrier protein]:malonyl-CoA, EC 1.3.1.9, 2.3.1.86
   NADH + H+ + (2E)-Octenoyl-[acp] -> NAD + Octanoyl-ACP  (cytosol)

30. Palmitate:CoA ligase (AMP-forming), EC 6.2.1.3
   ATP + CoA + H+ + Palmitate -> PPi + AMP + Palmitoyl-CoA  (cytosol)

31. (3R)-3-Hydroxybutanoyl-[acyl-carrier-protein] hydro-lyase, EC 4.2.1.58
   (R)-3-Hydroxybutanoyl-[acyl-carrier protein] <-> H2O + But-2-enoyl-[acyl-carrier protein]  (cytosol)

32. Butyryl-[acyl-carrier protein]:malonyl-CoA, EC 1.3.1.9, 2.3.1.86
   NADH + H+ + But-2-enoyl-[acyl-carrier protein] -> NAD + Butyryl-ACP  (cytosol)

33. 3oxoacyl-acp reductase (c18:0), EC 1.1.1.100
   NADPH + H+ + 3-Oxostearoyl-[acp] -> NADP + 3-Hydroxystearoyl-[acp]  (cytosol)

34. 3hydroxyacyl-acp dehydratase (c18:0), EC 4.2.1.-
   H2O + (2E)-Octadecenoyl-[acp] -> 3-Hydroxystearoyl-[acp]  (cytosol)

35. rxn07579, EC 1.3.1.-
   NADH + H+ + (2E)-Octadecenoyl-[acp] -> NAD + Stearoyl-[acyl-carrier protein]  (cytosol)

Subsystem: Fatty acid biosynthesis